A KEGG organism pathway
Organism: Methanobrevibacter sp. TLL-48-HuF1 (Prokaryotes > Archaea > Methanobacteriota > Methanobrevibacter)
Genes are placed on KEGG's reference pathway by orthology. The organism may not use every step.

[Reactions]
- Acetyl-CoA <=> Acetoacetyl-CoA. 2 Acetyl-CoA <=> CoA + Acetoacetyl-CoA (R00238, EC 2.3.1.9). Catalysed by acetyl-CoA C-acetyltransferase: K4897_08690.
- Acetoacetyl-CoA + Acetyl-CoA => (S)-3-Hydroxy-3-methylglutaryl-CoA. (S)-3-Hydroxy-3-methylglutaryl-CoA + CoA <=> Acetyl-CoA + H2O + Acetoacetyl-CoA (R01978, EC 2.3.3.10). Catalysed by hydroxymethylglutaryl-CoA synthase: K4897_08685.
- Acetone <=> Propan-2-ol. Acetone + NADPH + H+ <=> Propan-2-ol + NADP+ (R01550, EC 1.1.1.80). Catalysed by isopropanol dehydrogenase (NADP+): K4897_04415.
- Pyruvate => (S)-2-Acetolactate. (S)-2-Acetolactate + CO2 <=> 2 Pyruvate (R00226, EC 2.2.1.6). Catalysed by acetolactate synthase I/II/III large subunit: K4897_04000, K4897_05260; acetolactate synthase I/III small subunit: ilvN (K4897_05265).
- Pyruvate => Acetyl-CoA. 2 Reduced ferredoxin + Acetyl-CoA + CO2 + 2 H+ <=> 2 Oxidized ferredoxin + Pyruvate + CoA (R01196, EC 1.2.7.1, 1.2.7.11). Catalysed by pyruvate ferredoxin oxidoreductase alpha subunit: porA (K4897_03365); pyruvate ferredoxin oxidoreductase beta subunit: K4897_03370; pyruvate ferredoxin oxidoreductase delta subunit: K4897_03360; pyruvate ferredoxin oxidoreductase gamma subunit: K4897_03355; 2-oxoglutarate/2-oxoacid ferredoxin oxidoreductase subunit alpha: K4897_06840; 2-oxoglutarate/2-oxoacid ferredoxin oxidoreductase subunit beta: K4897_06845.
- (S)-3-Hydroxybutanoyl-CoA <=> Acetoacetyl-CoA. (S)-3-Hydroxybutanoyl-CoA + NAD+ <=> Acetoacetyl-CoA + NADH + H+ (R01975, EC 1.1.1.35). Catalysed by 3-hydroxyacyl-CoA dehydrogenase: K4897_06650.

The pathway described above: Butanoate metabolism - Methanobrevibacter sp. TLL-48-HuF1
KEGG pathway metv00650
Class: Metabolism > Carbohydrate metabolism
